Path2Models BMID000000141136: Polyketide sugar unit biosynthesis
Organism: Methanococcus maripaludis X1
4 reactions and 8 genes.
The model assigns no subsystems; reactions are grouped by the KEGG pathway of their KEGG reaction, so a group may be only a fragment of its pathway. Arrows are two-way because the pipeline did not curate directions.

1. dTDP-6-deoxy-L-talose:NADP+ 4-oxidoreductase, EC 1.1.1.133, 1.1.1.134
   H(+) + dTDP-4-dehydro-6-deoxy-L-mannose(2-) + NADPH ⇌ NADP(+) + dTDP-6-deoxy-beta-L-mannose  (intracellular)
   Genes: GYY_RS01920 [GYY_01870] or MetaCyc_GH1C_388_MONOMER
   KEGG R02776, R02777

2. dTDP-4-dehydro-6-deoxy-D-glucose 3,5-epimerase, EC 5.1.3.13
   dTDP-4-dehydro-6-deoxy-L-mannose(2-) ⇌ dTDP-4-dehydro-6-deoxy-alpha-D-glucose  (intracellular)
   Genes: rfbC [GYY_01855] or MetaCyc_GH1C_385_MONOMER
   KEGG R06514

3. dTDPglucose 4,6-hydro-lyase, EC 4.2.1.46
   H2O + dTDP-4-dehydro-6-deoxy-alpha-D-glucose ⇌ dTDP-alpha-D-glucose  (intracellular)
   Genes: rfbB [GYY_01865] or MetaCyc_GH1C_387_MONOMER
   KEGG R06513

4. dTTP:alpha-D-glucose-1-phosphate thymidylyltransferase, EC 2.7.7.24, 2.7.7.33
   H(+) + diphosphate(3-) + dTDP-alpha-D-glucose ⇌ H(+) + dTTP(3-) + alpha-D-glucose 1-phosphate(2-)  (intracellular)
   Genes: rfbA [GYY_01860] or MetaCyc_GH1C_386_MONOMER
   KEGG R02328